Isoquinoline alkaloid biosynthesis in Klebsiella oxytoca (strain ATCC 8724 / DSM 4798 / JCM 20051 / NBRC 3318 / NRRL B-199 / KCTC 1686)
Subsystem of Path2Models BMID000000141743, a genome-scale metabolic model of Klebsiella oxytoca (strain ATCC 8724 / DSM 4798 / JCM 20051 / NBRC 3318 / NRRL B-199 / KCTC 1686). It holds 3 reactions and 7 genes.
The model assigns no subsystems; reactions are grouped by the KEGG pathway of their KEGG reaction, so a group may be only a fragment of its pathway. Arrows are two-way because the pipeline did not curate directions.

1. L-tyrosine:2-oxoglutarate aminotransferase, EC 2.6.1.1, 2.6.1.5, 2.6.1.57, 2.6.1.9
   2-oxoglutarate + L-tyrosine zwitterion ⇌ 3-(4-hydroxyphenyl)pyruvate + L-glutamate  (intracellular)
   Genes: KOX_16095 or KOX_16370 or KOX_25040 or KOX_08310

2. L-Tyrosine:oxygen oxidoreductase (deaminating), EC 1.4.3.2
   H(+) + H2O + dioxygen + L-tyrosine zwitterion ⇌ H(+) + NH4(+) + 3-(4-hydroxyphenyl)pyruvate + hydrogen peroxide  (intracellular)
   Genes: KOX_08310 or KOX_16095 or KOX_16370 or KOX_25040

3. 4-(2-Aminoethyl)-1,2-benzenediol:oxygen oxidoreductase(deaminating)(flavin-containing), EC 1.4.3.21, 1.4.3.4, 1.4.3.6, 1.4.9.2
   H2O + dopamine + dioxygen ⇌ 3,4-dihydroxyphenylacetaldehyde + NH4(+) + hydrogen peroxide  (intracellular)
   Genes: KOX_19410 or MetaCyc_GH6O_3847_MONOMER or MetaCyc_GH6O_3946_MONOMER